Valine, leucine, and isoleucine metabolism in Salmonella enterica subsp enterica serovar Newport str CVM 22513
Subsystem of AGORA2 Salmonella enterica subsp enterica serovar Newport str CVM 22513, a genome-scale metabolic model of Salmonella enterica subsp enterica serovar Newport str CVM 22513, version 2.01. It holds 35 reactions and 37 genes.

reaction | equation | compartment | EC | gene rule | PMID
ACOADH2: acyl-CoA dehydrogenase (Isobutiryl-CoA) | 2 isobutyryl-CoA(4-) + O2 → 2 2-Methylprop-2-enoyl-CoA + 2 Water | cytosol | 1.3.8.1 | SEEN513_RS15310 | -
IBCOAMPO: 2-Methylpropanoyl-coa[c]:(acceptor) 2,3-oxidoreductase | Flavin adenine dinucleotide oxidized + isobutyryl-CoA(4-) ⇌ 2-Methylprop-2-enoyl-CoA + Flavin adenine dinucleotide reduced | cytosol | 1.3.8.1, 1.3.8.7, 1.3.99.12 | SEEN513_RS12440 | -
ALAM: (2S)-alpha-Leucine 2,3-aminomutase | L-leucine ⇌ (3R)-beta-Leucine | cytosol | - | SEEN513_RS04390 | -
DHAD1: dihydroxy-acid dehydratase (2,3-dihydroxy-3-methylbutanoate) | (R)-2,3-Dihydroxy-3-methylbutanoate → 3-methyl-2-oxobutanoate + Water | cytosol | 4.2.1.9 | 796732.3.1153.peg or 796732.3.1525.peg | -
3MOBS: 3-methyl-2-oxobutanoate synthase | 3-Carboxy-3-hydroxy-4-methylpentanoate + Coenzyme A + proton ⇌ 3-methyl-2-oxobutanoate + Acetyl-CoA + Water | cytosol | 2.3.3.13, 4.1.3.12 | 796732.3.395.peg | -
VALTA: Valine Transaminase | 2-Oxoglutarate + L-valine ⇌ 3-methyl-2-oxobutanoate + L-glutamate | cytosol | 2.6.1.42, 2.6.1.6 | 796732.3.1524_18.peg | -
VPAMTr: Valine-pyruvate aminotransferase, reversible | Pyruvate + L-valine ⇌ 3-methyl-2-oxobutanoate + L-alanine | cytosol | 2.6.1.66 | 796732.3.1296.peg | -
ILETA: Isoleucine Transaminase | 2-Oxoglutarate + L-isoleucine ⇌ 3-methyl-2-oxopentanoate + L-glutamate | cytosol | 2.6.1.42 | 796732.3.1524_18.peg | -
OIVD3: 2-oxoisovalerate dehydrogenase (acylating; 3-methyl-2-oxopentanoate) | 3-methyl-2-oxopentanoate + Coenzyme A + Nicotinamide adenine dinucleotide → 2-methylbutanoyl-CoA(4-) + Carbon dioxide + Nicotinamide adenine dinucleotide - reduced | cytosol | 1.2.1.25 | - | -
2MECOAOX: (S)-2-methylbutanoyl-coa[c]:acceptor 2,3-oxidoreductase | 2-methylbutanoyl-CoA(4-) + Flavin adenine dinucleotide oxidized ⇌ 2-methylcrotonoyl-CoA(4-) + Flavin adenine dinucleotide reduced | cytosol | 1.3.8.1, 1.3.8.7, 1.3.99.12 | SEEN513_RS12440 | -
ACOAD20: (S)-2-methylbutanoyl-CoA:oxygen 2,3-oxidoreductase | 2 2-methylbutanoyl-CoA(4-) + O2 → 2 2-methylcrotonoyl-CoA(4-) + 2 Water | cytosol | 1.3.8.1 | SEEN513_RS15310 | -
LEUTA: Leucine Transaminase | 2-Oxoglutarate + L-leucine ⇌ 4-methyl-2-oxopentanoate + L-glutamate | cytosol | 2.6.1.42, 2.6.1.6, 2.6.1.67 | 796732.3.1524_18.peg | -
OIVD1r: 2-oxoisovalerate dehydrogenase (acylating; 4-methyl-2-oxopentaoate) | 4-methyl-2-oxopentanoate + Coenzyme A + Nicotinamide adenine dinucleotide ⇌ Carbon dioxide + Isovaleryl-CoA + Nicotinamide adenine dinucleotide - reduced | cytosol | 1.2.1.25 | - | -
ACOAD8: 3-Methylbutanoyl-CoA:(acceptor) 2,3-oxidoreductase | Flavin adenine dinucleotide oxidized + Isovaleryl-CoA ⇌ 3-methylbut-2-enoyl-CoA(4-) + Flavin adenine dinucleotide reduced | cytosol | 1.3.8.4 | WP_000118968.1 | -
HIBD: 3 hydroxyisobutyrate dehydrogenase | 3-hydroxy-2-methylpropanoate + Nicotinamide adenine dinucleotide → 2-methyl-3-oxopropanoate + proton + Nicotinamide adenine dinucleotide - reduced | cytosol | 1.1.1.31 | SEEN513_RS20440 or SEEN513_RS03990 | -
IPMD2: (2R,3S)-3-methylmalate:NAD+ oxidoreductase | D-erythro-3-Methylmalate + Nicotinamide adenine dinucleotide → 2-Oxobutanoate + Carbon dioxide + Nicotinamide adenine dinucleotide - reduced | cytosol | - | 796732.3.394.peg | -
ACHBPL: (S)-2-Aceto-2-hydroxybutanoate pyruvate-lyase (carboxylating) | 2-Oxobutanoate + Hydroxy ethyl Thiamin diphosphate ⇌ (S)-2-Aceto-2-hydroxybutanoate + Thiamine diphosphate | cytosol | 2.2.1.6 | 796732.3.1429_7.peg or 796732.3.1430_6.peg or 796732.3.1522_6.peg or 796732.3.1523_7.peg or 796732.3.397_6.peg or 796732.3.398_7.peg | -
2AHBUTI: (S)-2-Aceto-2-hydroxybutanoate isomerase | (S)-2-Aceto-2-hydroxybutanoate ⇌ (R)-3-Hydroxy-3-methyl-2-oxopentanoate | cytosol | 1.1.1.86, 5.4.99.3 | (SEEN513_RS20810 or WP_000024942.1) or (SEEN513_RS20810 or WP_000024942.1) | -
23DHMPO: (R)-2,3-Dihydroxy-3-methylpentanoate:NADP+ oxidoreductase | (R)-2,3-Dihydroxy-3-methylpentanoate + Nicotinamide adenine dinucleotide phosphate ⇌ (R)-3-Hydroxy-3-methyl-2-oxopentanoate + proton + Nicotinamide adenine dinucleotide phosphate - reduced | cytosol | 1.1.1.86 | (WP_000024942.1 or SEEN513_RS20810) or (WP_000024942.1 or SEEN513_RS20810) | -
KARA2: ketol-acid reductoisomerase (2-Acetolactate) | (S)-2-Aceto-2-hydroxybutanoate + proton + Nicotinamide adenine dinucleotide phosphate - reduced ⇌ (R)-2,3-Dihydroxy-3-methylpentanoate + Nicotinamide adenine dinucleotide phosphate | cytosol | 1.1.1.86 | 796732.3.1530.peg | -
DHAD2: Dihydroxy-acid dehydratase (2,3-dihydroxy-3-methylpentanoate) | (R)-2,3-Dihydroxy-3-methylpentanoate → 3-methyl-2-oxopentanoate + Water | cytosol | 4.2.1.9 | 796732.3.1153.peg or 796732.3.1525.peg | -
ACLS_a: pyruvatethiamin diphosphate acetaldehydetransferase | proton + Pyruvate + Thiamine diphosphate → Carbon dioxide + Hydroxy ethyl Thiamin diphosphate | cytosol | 2.2.1.6 | SEEN513_RS03885 or ((WP_001563086.1 or SEEN513_RS16385 or SEEN513_RS21380 or SEEN513_RS20845) and (SEEN513_RS20850 or SEEN513_RS21375)) or SEEN513_RS16195 or WP_000168439.1 or SEEN513_RS03885 | -
ACLS_b: 2-Acetolactate pyruvate-lyase (carboxylating) | (S)-2-Acetolactate + Thiamine diphosphate ⇌ Hydroxy ethyl Thiamin diphosphate + Pyruvate | cytosol | 2.2.1.6 | 796732.3.1429_7.peg or 796732.3.1430_6.peg or 796732.3.1522_6.peg or 796732.3.1523_7.peg or 796732.3.397_6.peg or 796732.3.398_7.peg | -
ACLS: acetolactate synthase | proton + 2 Pyruvate → (S)-2-Acetolactate + Carbon dioxide | cytosol | 2.2.1.6 | WP_000168439.1 | -
ALACI: (S)-2-Acetolactate isomerase | (S)-2-Acetolactate ⇌ 2-Oxo-3-hydroxyisovalerate | cytosol | 5.4.99.3, 1.1.1.86 | 796732.3.1530.peg | -
KARA3: ketol-acid reductoisomerase (2,3-dihydroxy-3-methylbutanoate) | (R)-2,3-Dihydroxy-3-methylbutanoate + Nicotinamide adenine dinucleotide phosphate ⇌ 2-Oxo-3-hydroxyisovalerate + proton + Nicotinamide adenine dinucleotide phosphate - reduced | cytosol | 1.1.1.86 | 796732.3.1530.peg | -
KARA1: ketol-acid reductoisomerase (2,3-dihydroxy-3-methylbutanoate) | (R)-2,3-Dihydroxy-3-methylbutanoate + Nicotinamide adenine dinucleotide phosphate ⇌ (S)-2-Acetolactate + proton + Nicotinamide adenine dinucleotide phosphate - reduced | cytosol | 1.1.1.86 | 796732.3.1530.peg | -
LPAMS: Lipoamide synthase | S-Acetyldihydrolipoamide + Thiamine diphosphate → Hydroxy ethyl Thiamin diphosphate + lipoamide | cytosol | 1.2.4.1 | SEEN513_RS16195 | -
IPMDr: 3-isopropylmalate dehydrogenase (EC 1.1.1.85) | 3-Carboxy-2-hydroxy-4-methylpentanoate + Nicotinamide adenine dinucleotide ⇌ 3-Carboxy-4-methyl-2-oxopentanoate + proton + Nicotinamide adenine dinucleotide - reduced | cytosol | 1.1.1.85 | 796732.3.394.peg | -
OMCDC: 2-Oxo-4-methyl-3-carboxypentanoate decarboxylation | 3-Carboxy-4-methyl-2-oxopentanoate + proton → 4-methyl-2-oxopentanoate + Carbon dioxide | cytosol | 1.1.1.85 | - | -
IPPMIa: 3-isopropylmalate dehydratase | 3-Carboxy-2-hydroxy-4-methylpentanoate ⇌ 2-Isopropylmaleate + Water | cytosol | 4.2.1.33 | 796732.3.2333_15.peg or 796732.3.2334_16.peg or 796732.3.392_16.peg or 796732.3.393_15.peg | -
IPPMIb: 2-isopropylmalate hydratase | 2-Isopropylmaleate + Water ⇌ 3-Carboxy-3-hydroxy-4-methylpentanoate | cytosol | 4.2.1.33 | 796732.3.2333_15.peg or 796732.3.2334_16.peg or 796732.3.392_16.peg or 796732.3.393_15.peg | -
MACCOAT: 2-Methylacetyl-CoA thiolase | 2-methylacetoacetyl-CoA(4-) + Coenzyme A → Acetyl-CoA + Propanoyl-CoA | cytosol | 2.3.1.16 | SEEN513_RS03985 or SEEN513_RS20445 | -
MMCOAHL: (2R,3S)-2-methylmalyl-CoA hydro-lyase (2-methylfumaryl-CoA-forming) | L-erythro-3-Methylmalyl-CoA ⇌ Water + proton + Mesaconyl-CoA | cytosol | - | SEEN513_RS03990 or SEEN513_RS20440 | -
MMSAD2: methylmalonate-semialdehyde dehydrogenase (propanol) | Coenzyme A + Nicotinamide adenine dinucleotide + Propanal → proton + Nicotinamide adenine dinucleotide - reduced + Propanoyl-CoA | cytosol | 1.2.1.27 | SEEN513_RS05745 | -